Tetrahydrobiopterin metabolism in Homo sapiens
Subsystem of Th1_SpecificModel_matlab (HelikarLab/COMO), a genome-scale metabolic model of Homo sapiens. It holds 11 reactions and 8 genes.

reaction | equation | compartment | EC | gene rule | PMID
GTP cyclohydrolase I | Guanosine-5'-Triphosphate + Water → 7,8-Dihydroneopterin 3-Triphosphate + Formate + Proton | cytoplasm | 3.5.4.16 | GCH1 | -
2-Amino-4-Hydroxy-6- (Erythro-1, 2, 3-Trihydroxypropyl) Dihydropteridine Triphosphate Phosphohydrolase (Alkaline Optimum) | 7,8-Dihydroneopterin 3-Triphosphate + 3 Water → Dihydroneopterin + 2 Proton + 3 Orthophosphate | cytoplasm | 3.1.3.1 | ALPL or ALPP or ALPG or ALPI | -
4A-Hydroxytetrahydrobiopterin Dehydratase | 4A-Hydroxytetrahydrobiopterin ⇌ Quinonoid Dihydrobiopterin + Water | cytoplasm | 4.2.1.96 | - | -
RE2660 | O2-4A-Cyclic-Tetrahydrobiopterin ⇌ Quinonoid Dihydrobiopterin | cytoplasm | 3.2.1.31 | - | -
4A-Hydroxytetrahydrobiopterin Dehydratase | 4A-Hydroxytetrahydrobiopterin ⇌ Quinonoid Dihydrobiopterin + Water | nucleus | 4.2.1.96 | PCBD1 or PCBD2 | -
4A-Hydroxytetrahydrobiopterin Dehydratase | O2-4A-Cyclic-Tetrahydrobiopterin ⇌ Quinonoid Dihydrobiopterin | nucleus | 4.2.1.96 | PCBD1 or PCBD2 | -
4A-Hydroxytetrahydrobiopterin Dehydratase | 4A-Hydroxytetrahydrobiopterin ⇌ O2-4A-Cyclic-Tetrahydrobiopterin + Water | cytoplasm | 4.2.1.96 | - | -
4A-Hydroxytetrahydrobiopterin Dehydratase | 4A-Hydroxytetrahydrobiopterin ⇌ O2-4A-Cyclic-Tetrahydrobiopterin + Water | nucleus | 4.2.1.96 | PCBD1 or PCBD2 | -
Tetrahydrobiopterin-4a-carbinolamine dehydratase | 4A-Hydroxytetrahydrobiopterin → 6,7-Dihydrobiopterin + Water | cytoplasm | 4.2.1.96 | PCBD1 | 10727395
6,7-dihydropteridine reduction | 5-Methyltetrahydrofolate + 6,7-Dihydrobiopterin → Proton + 5,10-Methylenetetrahydrofolate + 5,6,7,8-Tetrahydrobiopterin | cytoplasm | 3.5.2.3 | - | -
r0399 | Oxygen + L-Phenylalanine + 5,6,7,8-Tetrahydrobiopterin → 6,7-Dihydrobiopterin + Water + L-Tyrosine | cytoplasm | 1.14.16.1 | PAH | -